A KEGG organism pathway
Organism: Neogale vison (American mink) (Eukaryotes > Animals > Mammals > Carnivora) (part 9 of 15)
The steps and any description are KEGG's general ones. This genome's genes are matched to them by orthology.

## Further reactions
(9Z,12Z,15Z)-Octadecatrienoic acid <=> Phosphatidylcholine. Phosphatidylcholine + H2O <=> 1-Acyl-sn-glycero-3-phosphocholine + (9Z,12Z,15Z)-Octadecatrienoic acid (R07859, EC 3.1.1.4). Catalysed by secretory phospholipase A2: PLA2G12A (122889270), 122895696, 122898593, PLA2G5 (122898594), PLA2G2D (122898595), PLA2G2F (122898597), PLA2G2C (122899527), PLA2G12B (122900784), PLA2G1B (122902048), PLA2G3 (122903246); phospholipase B1, membrane-associated: PLB1 (122915198); cytosolic phospholipase A2: PLA2G4F (122892878), PLA2G4E (122893816), PLA2G4D (122893817), PLA2G4B (122894305), PLA2G4A (122918634); calcium-independent phospholipase A2: PLA2G6 (122892626); HRAS-like suppressor 3: 122913037, 122913038.
Phosphatidylcholine <=> Phosphatidate. Phosphatidylcholine + H2O <=> Phosphatidate + Choline (R01310, EC 3.1.4.4). Catalysed by phospholipase D1/2: PLD2 (122906672), PLD1 (122908696); phospholipase D3/4: PLD4 (122894071), PLD3 (122912038).
Phosphatidylcholine <=> Phosphatidylserine. Phosphatidylcholine + L-Serine <=> Phosphatidylserine + Choline (R07377). Catalysed by phosphatidylserine synthase 1: PTDSS1 (122904420).
(9Z,12Z,15Z)-Octadecatrienoic acid <=> Phosphatidylcholine. Phosphatidylcholine + H2O <=> 2-Acyl-sn-glycero-3-phosphocholine + (9Z,12Z,15Z)-Octadecatrienoic acid (R07860, EC 3.1.1.32). Catalysed by HRAS-like suppressor 3: 122913037, 122913038.
Phenylpyruvate <=> 2-Hydroxyphenylacetate. Phenylpyruvate + Oxygen <=> 2-Hydroxyphenylacetate + CO2 (R01372, EC 1.13.11.27). Catalysed by 4-hydroxyphenylpyruvate dioxygenase: HPD.
Phenylpyruvate <=> 2-Hydroxy-3-phenylpropenoate (R01378, EC 5.3.2.1). Catalysed by phenylpyruvate tautomerase: MIF (122903209).
L-Phenylalanine <=> Phenylpyruvate. L-Phenylalanine + H2O + Oxygen <=> Phenylpyruvate + Ammonia + Hydrogen peroxide (R00689, EC 1.4.3.2). Catalysed by L-amino-acid oxidase: 122899845, IL4I1.
Phenylacetic acid <=> Phenylacetaldehyde. Phenylacetaldehyde + NAD+ + H2O <=> Phenylacetic acid + NADH + H+ (R02536, EC 1.2.1.5). Catalysed by aldehyde dehydrogenase (NAD(P)+): ALDH3A1, 122913198, 122914572.
Phenylacetic acid <=> Phenylacetaldehyde. Phenylacetaldehyde + NADP+ + H2O <=> Phenylacetic acid + NADPH + H+ (R02537, EC 1.2.1.5). Catalysed by aldehyde dehydrogenase (NAD(P)+): ALDH3A1, 122913198, 122914572.
3-Fumarylpyruvate <=> Fumarate + Pyruvate. 3-Fumarylpyruvate + H2O <=> Fumarate + Pyruvate (R01085, EC 3.7.1.5). Catalysed by acylpyruvate hydrolase: FAHD1 (122895821).
Gentisate aldehyde <=> 2,5-Dihydroxybenzoate. 2,5-Dihydroxybenzoate + Hydrogen peroxide <=> Gentisate aldehyde + Oxygen + H2O (R02657, EC 1.2.3.1). Catalysed by aldehyde oxidase: 122902176, AOX1, 122903471.
L-Phenylalanine <=> Phenethylamine. L-Phenylalanine <=> Phenethylamine + CO2 (R00699, EC 4.1.1.28). Catalysed by aromatic-L-amino-acid/L-tryptophan decarboxylase: DDC.
L-Phenylalanine <=> L-Tyrosine. Tetrahydrobiopterin + L-Phenylalanine + Oxygen <=> Dihydrobiopterin + L-Tyrosine + H2O (R01795, EC 1.14.16.1). Catalysed by phenylalanine-4-hydroxylase: PAH (122891243).
L-Tyrosine + 3,4-Dihydroxy-L-phenylalanine <=> Dopaquinone. 3,4-Dihydroxy-L-phenylalanine + L-Tyrosine + Oxygen <=> Dopaquinone + 3,4-Dihydroxy-L-phenylalanine + H2O (R02078, EC 1.14.18.1). Catalysed by tyrosinase: TYR.
3-(4-Hydroxyphenyl)pyruvate <=> 2-Hydroxy-3-(4-hydroxyphenyl)propenoate (R03342, EC 5.3.2.1). Catalysed by phenylpyruvate tautomerase: MIF.
4-Hydroxyphenylacetaldehyde <=> 4-Hydroxyphenylacetate. 4-Hydroxyphenylacetaldehyde + NAD+ + H2O <=> 4-Hydroxyphenylacetate + NADH + H+ (R02695, EC 1.2.1.5). Catalysed by aldehyde dehydrogenase (NAD(P)+): ALDH3A1, 122913198, 122914572.
4-Hydroxyphenylacetaldehyde <=> 4-Hydroxyphenylacetate. 4-Hydroxyphenylacetaldehyde + NADP+ + H2O <=> 4-Hydroxyphenylacetate + NADPH + H+ (R02697, EC 1.2.1.5). Catalysed by aldehyde dehydrogenase (NAD(P)+): ALDH3A1, 122913198, 122914572.
Mandelonitrile <=> Prunasin. Prunasin + H2O <=> Mandelonitrile + D-Glucose (R02558, EC 3.2.1.21). Catalysed by beta-glucosidase: 122890152.
Prunasin <=> Amygdalin. Prunasin + D-Glucose <=> Amygdalin + H2O (R02985, EC 3.2.1.21). Catalysed by beta-glucosidase: 122890152.
Quercetin <=> Isoquercitrin. Isoquercitrin + H2O <=> Quercetin + beta-D-Glucose (R13065, EC 3.2.1.21). Catalysed by beta-glucosidase: 122890152.
4-Coumaryl alcohol <=> p-Hydroxyphenyl lignin (R04007, EC 1.11.1.7). Catalysed by peroxiredoxin 6: PRDX6 (122918677).
Coniferyl alcohol <=> Guaiacyl lignin (R02596, EC 1.11.1.7). Catalysed by peroxiredoxin 6: PRDX6.
Sinapyl alcohol <=> Syringyl lignin (R03919, EC 1.11.1.7). Catalysed by peroxiredoxin 6: PRDX6.
cis-Aconitate <=> Itaconate. cis-Aconitate <=> Itaconate + CO2 (R02243, EC 4.1.1.6). Catalysed by aconitate decarboxylase: ACOD1 (122907159).
Citrate <=> beta-Citryl-L-glutamate. ATP + Citrate + L-Glutamate <=> ADP + Orthophosphate + beta-Citryl-L-glutamate (R10677, EC 6.3.1.17). Catalysed by beta-citrylglutamate/N-acetylaspartylglutamate synthase: RIMKLB (122891599).
3-Phospho-D-glyceroyl phosphate <=> 2,3-Bisphospho-D-glycerate (R01662, EC 5.4.2.4). Catalysed by bisphosphoglycerate/phosphoglycerate mutase: BPGM.
2,3-Bisphospho-D-glycerate <=> 3-Phospho-D-glycerate. 2,3-Bisphospho-D-glycerate + Protein histidine <=> 3-Phospho-D-glycerate + Protein N(tau)-phospho-L-histidine (R01516, EC 5.4.2.11). Catalysed by bisphosphoglycerate/phosphoglycerate mutase: BPGM.
2,3-Bisphospho-D-glycerate <=> 2-Phospho-D-glycerate. 2,3-Bisphospho-D-glycerate + H2O <=> 2-Phospho-D-glycerate + Orthophosphate (R09532, EC 3.1.3.80). Catalysed by multiple inositol-polyphosphate phosphatase / 2,3-bisphosphoglycerate 3-phosphatase: MINPP1 (122900672).
D-Ribulose 5-phosphate <=> D-Ribulose. ATP + D-Ribulose <=> ADP + D-Ribulose 5-phosphate (R01526, EC 2.7.1.47). Catalysed by D-ribulokinase: FGGY (122900027).
GTP <=> GMP. GTP + H2O <=> GMP + Diphosphate (R00426, EC 3.6.1.9). Catalysed by ectonucleotide pyrophosphatase/phosphodiesterase family member 1/3: ENPP1, ENPP3.
GMP <=> GDP. GDP + H2O <=> GMP + Orthophosphate (R00328, EC 3.6.1.5, 3.6.1.6). Catalysed by apyrase: ENTPD1, ENTPD3, ENTPD8; ectonucleoside triphosphate diphosphohydrolase 5/6: ENTPD5 (122894427), ENTPD6 (122916430); soluble calcium-activated nucleotidase 1: CANT1 (122905925); ectonucleoside triphosphate diphosphohydrolase 4: ENTPD4 (122889764).
GDP <=> GTP. GTP + H2O <=> GDP + Orthophosphate (R00335, EC 3.6.1.5). Catalysed by apyrase: ENTPD1, ENTPD3, ENTPD8.
Guanosine 3'-diphosphate 5'-triphosphate <=> Guanosine 3',5'-bis(diphosphate). Guanosine 3'-diphosphate 5'-triphosphate + H2O <=> Guanosine 3',5'-bis(diphosphate) + Orthophosphate (R03409, EC 3.6.1.11). Catalysed by exopolyphosphatase: PRUNE1 (122900488).
Guanosine 3',5'-bis(diphosphate) <=> GDP. Guanosine 3',5'-bis(diphosphate) + H2O <=> GDP + Diphosphate (R00336, EC 3.1.7.2). Catalysed by guanosine-3',5'-bis(diphosphate) 3'-pyrophosphohydrolase: HDDC3 (122894423).
GDP <=> GTP. GTP + Pyruvate <=> GDP + Phosphoenolpyruvate (R00430, EC 2.7.1.40). Catalysed by pyruvate kinase: PKM; pyruvate kinase isozymes R/L: PKLR.
GTP <=> 3',5'-Cyclic GMP. GTP <=> 3',5'-Cyclic GMP + Diphosphate (R00434, EC 4.6.1.1, 4.6.1.2). Catalysed by adenylate cyclase 1: ADCY1 (122904661); adenylate cyclase 2: ADCY2 (122896073); adenylate cyclase 3: ADCY3 (122915263); adenylate cyclase 4: ADCY4 (122893638); adenylate cyclase 5: ADCY5 (122908870); adenylate cyclase 6: ADCY6 (122892410); adenylate cyclase 7: ADCY7 (122911463); adenylate cyclase 8: ADCY8 (122904294); adenylate cyclase 9: ADCY9 (122895879); adenylate cyclase 10: 122899450, ADCY10 (122918111); guanylate cyclase soluble subunit alpha: GUCY1A1 (122889489), GUCY1A2 (122912236); guanylate cyclase soluble subunit beta: GUCY1B1 (122889492), 122907061; heat-stable enterotoxin receptor: GUCY2C (122891786); guanylate cyclase 2D/E: GUCY2D (122907776), 122913491; guanylate cyclase 2F: GUCY2F (122896546); atrial natriuretic peptide receptor 1: NPR1 (122918212); atrial natriuretic peptide receptor 2: NPR2 (122917476).
3',5'-Cyclic GMP <=> GMP. 3',5'-Cyclic GMP + H2O <=> GMP (R01234, EC 3.1.4.17, 3.1.4.35). Catalysed by rod cGMP-specific 3',5'-cyclic phosphodiesterase subunit alpha: PDE6A (122902125); cGMP-inhibited 3',5'-cyclic phosphodiesterase B: PDE3B (122912745); dual 3',5'-cyclic-AMP and -GMP phosphodiesterase 11: PDE11A (122902630); calcium/calmodulin-dependent 3',5'-cyclic nucleotide phosphodiesterase: PDE1B (122891453), PDE1A (122902655), PDE1C (122904963); rod cGMP-specific 3',5'-cyclic phosphodiesterase subunit beta: PDE6B (122890035); cone cGMP-specific 3',5'-cyclic phosphodiesterase subunit alpha': PDE6C (122900938); retinal rod rhodopsin-sensitive cGMP 3',5'-cyclic phosphodiesterase subunit delta: 122902414, 122902418; retinal rod rhodopsin-sensitive cGMP 3',5'-cyclic phosphodiesterase subunit gamma: PDE6G (122907515); retinal cone rhodopsin-sensitive cGMP 3',5'-cyclic phosphodiesterase subunit gamma: PDE6H (122891345); high affinity cGMP-specific 3',5'-cyclic phosphodiesterase 9: PDE9A (122908270); cGMP-specific 3',5'-cyclic phosphodiesterase: PDE5A (122889191); cGMP-dependent 3',5'-cyclic phosphodiesterase: PDE2A (122912616); cAMP and cAMP-inhibited cGMP 3',5'-cyclic phosphodiesterase 10: PDE10A (122902662); cGMP-inhibited 3',5'-cyclic phosphodiesterase A: PDE3A (122892602).
Guanine <=> GMP. GMP + Diphosphate <=> Guanine + 5-Phospho-alpha-D-ribose 1-diphosphate (R01229, EC 2.4.2.8). Catalysed by hypoxanthine phosphoribosyltransferase: HPRT1 (122896869), 122917247.
Xanthine <=> Xanthosine 5'-phosphate. Xanthosine 5'-phosphate + Diphosphate <=> Xanthine + 5-Phospho-alpha-D-ribose 1-diphosphate (R02142, EC 2.4.2.8). Catalysed by hypoxanthine phosphoribosyltransferase: HPRT1, 122917247.
Xanthosine 5'-phosphate <=> Xanthosine. Xanthosine 5'-phosphate + H2O <=> Xanthosine + Orthophosphate (R02719, EC 3.1.3.5). Catalysed by 5'-nucleotidase: NT5C1A, NT5C2, NT5C, NT5M, NT5C1B; 5'-nucleotidase: NT5E.
Xanthosine <=> Xanthine. Xanthosine + Orthophosphate <=> Xanthine + alpha-D-Ribose 1-phosphate (R02297, EC 2.4.2.1). Catalysed by purine-nucleoside phosphorylase: PNP.
1-Methylxanthine <=> 1,7-Dimethylxanthine. 1,7-Dimethylxanthine <=> 1-Methylxanthine (R07943, EC 1.14.14.1). Catalysed by cytochrome P450 family 1 subfamily A2: 122893016.
1,7-Dimethylxanthine <=> 5-Acetylamino-6-formylamino-3-methyluracil (R07940, EC 2.3.1.5). Catalysed by arylamine N-acetyltransferase: 122889838.
1,7-Dimethylxanthine <=> 1,7-Dimethyluric acid (R07945, EC 1.14.14.1). Catalysed by cytochrome P450 family 1 subfamily A2: 122893016.
1,7-Dimethylxanthine <=> 1,7-Dimethyluric acid. 1,7-Dimethylxanthine + Oxygen + H2O <=> 1,7-Dimethyluric acid + Hydrogen peroxide (R07977, EC 1.17.3.2). Catalysed by xanthine dehydrogenase/oxidase: XDH.
dGTP <=> dGMP. dGTP + H2O <=> dGMP + Diphosphate (R01855, EC 3.6.1.-). Catalysed by XTP/dITP diphosphohydrolase: ITPA (122916217).
Deoxyguanosine <=> dGMP. ATP + Deoxyguanosine <=> ADP + dGMP (R01967, EC 2.7.1.113). Catalysed by deoxycitidine/deoxyadenosine/deoxyguanosine kinase: DCK (122889523); deoxyguanosine kinase: DGUOK (122914995).
Deoxyguanosine <=> dGMP. dGMP + H2O <=> Deoxyguanosine + Orthophosphate (R01968, EC 3.1.3.5, 3.1.3.89). Catalysed by 5'-nucleotidase: NT5C1A, NT5C2, NT5C, NT5M, NT5C1B; 5'-deoxynucleotidase: HDDC2 (122906967); 5'-nucleotidase: NT5E.
Deoxyguanosine <=> Guanine. Deoxyguanosine + Orthophosphate <=> Guanine + 2-Deoxy-D-ribose 1-phosphate (R01969, EC 2.4.2.1). Catalysed by purine-nucleoside phosphorylase: PNP.
Dihydrofolate <=> Folate. Dihydrofolate + NAD+ <=> Folate + NADH + H+ (R02235, EC 1.5.1.3). Catalysed by dihydrofolate reductase: DHFR.
Folate <=> Tetrahydrofolate. Tetrahydrofolate + 2 NAD+ <=> Folate + 2 NADH + 2 H+ (R00937, EC 1.5.1.3). Catalysed by dihydrofolate reductase: DHFR.
Tetrahydrofolate <=> 10-Formyltetrahydrofolate. 10-Formyltetrahydrofolate + NADP+ + H2O <=> Tetrahydrofolate + CO2 + NADPH + H+ (R00941, EC 1.5.1.6). Catalysed by formyltetrahydrofolate dehydrogenase: ALDH1L2 (122891077), ALDH1L1 (122909123).
5,10-Methylenetetrahydrofolate <=> 5-Methyltetrahydrofolate. 5-Methyltetrahydrofolate + NADP+ <=> 5,10-Methylenetetrahydrofolate + NADPH + H+ (R01224, EC 1.5.1.53). Catalysed by methylenetetrahydrofolate reductase (NADPH): MTHFR (122899460).
Tetrahydrofolate <=> Folinic acid. Folinic acid + L-Glutamate <=> Tetrahydrofolate + N-Formyl-L-glutamate (R03189, EC 2.1.2.5). Catalysed by glutamate formiminotransferase / formiminotetrahydrofolate cyclodeaminase: FTCD.
Folinic acid <=> 5,10-Methenyltetrahydrofolate. ATP + Folinic acid + H+ <=> ADP + Orthophosphate + 5,10-Methenyltetrahydrofolate (R02301, EC 6.3.3.2). Catalysed by 5-formyltetrahydrofolate cyclo-ligase: MTHFS (122893433).
5,10-Methenyltetrahydrofolate <=> 5-Formiminotetrahydrofolate. 5-Formiminotetrahydrofolate + H+ <=> 5,10-Methenyltetrahydrofolate + Ammonia (R02302, EC 4.3.1.4). Catalysed by glutamate formiminotransferase / formiminotetrahydrofolate cyclodeaminase: FTCD.
Tetrahydrofolate <=> 10-Formyltetrahydrofolate. L-Methionyl-tRNA + 10-Formyltetrahydrofolate <=> Tetrahydrofolate + N-Formylmethionyl-tRNA (R03940, EC 2.1.2.9). Catalysed by methionyl-tRNA formyltransferase: MTFMT (122893176).
Tetrahydrofolate <=> 5,10-Methenyltetrahydrofolate. 5'-Phosphoribosylglycinamide + 5,10-Methenyltetrahydrofolate + H2O <=> 5'-Phosphoribosyl-N-formylglycinamide + Tetrahydrofolate (R04326, EC 2.1.2.2). Catalysed by phosphoribosylamine--glycine ligase / phosphoribosylglycinamide formyltransferase / phosphoribosylformylglycinamidine cyclo-ligase: GART.
Folate <=> Tetrahydrofolate. Tetrahydrofolate + 2 NADP+ <=> Folate + 2 NADPH + 2 H+ (R00940, EC 1.5.1.3). Catalysed by dihydrofolate reductase: DHFR.
Dihydrofolate <=> Folate. Dihydrofolate + NADP+ <=> Folate + NADPH + H+ (R02236, EC 1.5.1.3). Catalysed by dihydrofolate reductase: DHFR.
L-Methionine <=> 4-Methylthio-2-oxobutanoic acid. L-Methionine + H2O + Oxygen <=> 4-Methylthio-2-oxobutanoic acid + Ammonia + Hydrogen peroxide (R00648, EC 1.4.3.2). Catalysed by L-amino-acid oxidase: 122899845, IL4I1.
Methanethiol <=> Hydrogen sulfide. Methanethiol + Oxygen + H2O <=> Hydrogen sulfide + Formaldehyde + Hydrogen peroxide (R01851, EC 1.8.3.4). Catalysed by methanethiol oxidase: SELENBP1 (122900506).
Thiosulfate <=> Sulfite. Thiosulfate + Cyanide ion <=> Sulfite + Thiocyanate (R01931, EC 2.8.1.1). Catalysed by thiosulfate/3-mercaptopyruvate sulfurtransferase: TST, MPST.
ADP <=> AMP. ADP + H2O <=> AMP + Orthophosphate (R00122, EC 3.6.1.5). Catalysed by apyrase: ENTPD1, ENTPD3, ENTPD8.
AMP <=> Adenosine. ATP + Adenosine <=> ADP + AMP (R00185, EC 2.7.1.20). Catalysed by adenosine kinase: ADK (122900814).
Adenosine <=> Adenine. Adenosine + Orthophosphate <=> Adenine + alpha-D-Ribose 1-phosphate (R01561, EC 2.4.2.1). Catalysed by purine-nucleoside phosphorylase: PNP; purine-nucleoside/S-methyl-5'-thioadenosine phosphorylase / adenosine deaminase: LACC1.
AMP <=> Adenine. AMP + Diphosphate <=> Adenine + 5-Phospho-alpha-D-ribose 1-diphosphate (R00190, EC 2.4.2.7). Catalysed by adenine phosphoribosyltransferase: APRT (122913727).
P1,P4-Bis(5'-adenosyl)tetraphosphate <=> ATP. P1,P4-Bis(5'-adenosyl)tetraphosphate + H2O <=> ATP + AMP (R00184, EC 3.6.1.17). Catalysed by bis(5'-nucleosidyl)-tetraphosphatase: NUDT2 (122917517).
ATP <=> AMP. ATP + H2O <=> AMP + Diphosphate (R00087, EC 3.6.1.9). Catalysed by ectonucleotide pyrophosphatase/phosphodiesterase family member 1/3: ENPP1, ENPP3.
ATP <=> 3',5'-Cyclic AMP. ATP <=> 3',5'-Cyclic AMP + Diphosphate (R00089, EC 4.6.1.1). Catalysed by adenylate cyclase 1: ADCY1; adenylate cyclase 2: ADCY2; adenylate cyclase 3: ADCY3; adenylate cyclase 4: ADCY4; adenylate cyclase 5: ADCY5; adenylate cyclase 6: ADCY6; adenylate cyclase 7: ADCY7; adenylate cyclase 8: ADCY8; adenylate cyclase 9: ADCY9; adenylate cyclase 10: 122899450, ADCY10.
3',5'-Cyclic AMP <=> AMP. 3',5'-Cyclic AMP + H2O <=> AMP (R00191, EC 3.1.4.17, 3.1.4.53). Catalysed by cAMP-specific phosphodiesterase 4: PDE4D (122889248), PDE4B (122900058), PDE4C (122909594), PDE4A (122909733); cGMP-inhibited 3',5'-cyclic phosphodiesterase B: PDE3B; dual 3',5'-cyclic-AMP and -GMP phosphodiesterase 11: PDE11A; calcium/calmodulin-dependent 3',5'-cyclic nucleotide phosphodiesterase: PDE1B, PDE1A, PDE1C; cGMP-dependent 3',5'-cyclic phosphodiesterase: PDE2A; high affinity cAMP-specific 3',5'-cyclic phosphodiesterase 7: PDE7A (122904556), PDE7B (122906377); high affinity cAMP-specific and IBMX-insensitive 3',5'-cyclic phosphodiesterase 8: PDE8A (122893764), PDE8B (122918324); cAMP and cAMP-inhibited cGMP 3',5'-cyclic phosphodiesterase 10: PDE10A; cGMP-inhibited 3',5'-cyclic phosphodiesterase A: PDE3A.
dATP <=> dADP. dATP + Pyruvate <=> dADP + Phosphoenolpyruvate (R01138, EC 2.7.1.40). Catalysed by pyruvate kinase: PKM; pyruvate kinase isozymes R/L: PKLR.
dADP <=> dAMP. ATP + dAMP <=> ADP + dADP (R01547, EC 2.7.4.3). Catalysed by adenylate kinase: AK7, AK2, AK4, AK5, 122909825, AK8, AK1; adenylate kinase: AK6; adenylate/nucleoside-diphosphate kinase: AK9.
dAMP <=> Deoxyadenosine. dAMP + H2O <=> Deoxyadenosine + Orthophosphate (R02088, EC 3.1.3.5, 3.1.3.89). Catalysed by 5'-nucleotidase: NT5C1A, NT5C2, NT5C, NT5M, NT5C1B; 5'-deoxynucleotidase: HDDC2; 5'-nucleotidase: NT5E.
Deoxyadenosine <=> Deoxyinosine. Deoxyadenosine + H2O <=> Deoxyinosine + Ammonia (R02556, EC 3.5.4.4). Catalysed by adenosine deaminase: ADA; adenosine deaminase CECR1: ADA2.
Deoxyadenosine <=> Adenine. Deoxyadenosine + Orthophosphate <=> Adenine + 2-Deoxy-D-ribose 1-phosphate (R02557, EC 2.4.2.1). Catalysed by purine-nucleoside phosphorylase: PNP.
dAMP <=> Deoxyadenosine. ATP + Deoxyadenosine <=> ADP + dAMP (R02089, EC 2.7.1.76). Catalysed by deoxycitidine/deoxyadenosine/deoxyguanosine kinase: DCK.
Sulfite <=> Sulfate. Sulfite + Oxygen + H2O <=> Sulfate + Hydrogen peroxide (R00533, EC 1.8.3.1). Catalysed by sulfite oxidase: SUOX (122892413), 122904399.
Hydrogen sulfide <=> S-Sulfanylglutathione. Hydrogen sulfide + Glutathione + Quinone <=> S-Sulfanylglutathione + Hydroquinone (R11929, EC 1.8.5.8). Catalysed by eukaryotic sulfide quinone oxidoreductase: 122892228, SQOR (122893264).
S-Sulfanylglutathione <=> Sulfite. S-Sulfanylglutathione + Oxygen + H2O <=> Glutathione + Sulfite (R08678, EC 1.13.11.18). Catalysed by sulfur dioxygenase: ETHE1 (122911992).
Cob(I)yrinate a,c diamide <=> Adenosyl cobyrinate a,c diamide. Cob(I)yrinate a,c diamide + ATP <=> Adenosyl cobyrinate a,c diamide + Triphosphate (R05220, EC 2.5.1.17). Catalysed by cob(I)alamin adenosyltransferase: MMAB.
1-(5'-Phosphoribosyl)-5-amino-4-imidazolecarboxamide <=> 5-Amino-4-imidazolecarboxyamide. 1-(5'-Phosphoribosyl)-5-amino-4-imidazolecarboxamide + Diphosphate <=> 5-Amino-4-imidazolecarboxyamide + 5-Phospho-alpha-D-ribose 1-diphosphate (R04378, EC 2.4.2.7). Catalysed by adenine phosphoribosyltransferase: APRT.
Hypoxanthine <=> Deoxyinosine. Deoxyinosine + Orthophosphate <=> Hypoxanthine + 2-Deoxy-D-ribose 1-phosphate (R02748, EC 2.4.2.1). Catalysed by purine-nucleoside phosphorylase: PNP.
IMP <=> Hypoxanthine. IMP + Diphosphate <=> Hypoxanthine + 5-Phospho-alpha-D-ribose 1-diphosphate (R01132, EC 2.4.2.8). Catalysed by hypoxanthine phosphoribosyltransferase: HPRT1, 122917247.
IMP <=> GMP. IMP + Ammonia + NADP+ <=> GMP + NADPH + H+ (R01134, EC 1.7.1.7). Catalysed by GMP reductase: GMPR2 (122894266), GMPR (122912958).
Dimethylallyl diphosphate <=> tRNA containing 6-isopentenyladenosine. Dimethylallyl diphosphate + tRNA adenine <=> Diphosphate + tRNA containing 6-isopentenyladenosine (R01122, EC 2.5.1.75). Catalysed by tRNA dimethylallyltransferase: TRIT1 (122899801).
3-Methyl-2-oxobutanoic acid <=> [Dihydrolipoyllysine-residue (2-methylpropanoyl)transferase] S-(2-methylpropanoyl)dihydrolipoyllysine. 3-Methyl-2-oxobutanoic acid + Enzyme N6-(lipoyl)lysine <=> [Dihydrolipoyllysine-residue (2-methylpropanoyl)transferase] S-(2-methylpropanoyl)dihydrolipoyllysine + CO2 (R01701, EC 1.2.4.4). Catalysed by 2-oxoisovalerate dehydrogenase E1 component subunit alpha: BCKDHA; 2-oxoisovalerate dehydrogenase E1 component subunit beta: BCKDHB.
2-Oxobutanoate <=> 2-(alpha-Hydroxypropyl)thiamine diphosphate. 2-Oxobutanoate + Thiamin diphosphate <=> 2-(alpha-Hydroxypropyl)thiamine diphosphate + CO2 (R10996, EC 1.2.4.4). Catalysed by 2-oxoisovalerate dehydrogenase E1 component subunit alpha: BCKDHA; 2-oxoisovalerate dehydrogenase E1 component subunit beta: BCKDHB.
2-(alpha-Hydroxypropyl)thiamine diphosphate <=> Enzyme N6-(S-propyldihydrolipoyl)lysine. 2-(alpha-Hydroxypropyl)thiamine diphosphate + Enzyme N6-(lipoyl)lysine <=> Enzyme N6-(S-propyldihydrolipoyl)lysine + Thiamin diphosphate (R10997, EC 1.2.4.4). Catalysed by 2-oxoisovalerate dehydrogenase E1 component subunit alpha: BCKDHA; 2-oxoisovalerate dehydrogenase E1 component subunit beta: BCKDHB.
(S)-3-Methyl-2-oxopentanoic acid <=> [Dihydrolipoyllysine-residue (2-methylpropanoyl)transferase] S-(2-methylbutanoyl)dihydrolipoyllysine. (S)-3-Methyl-2-oxopentanoic acid + Enzyme N6-(lipoyl)lysine <=> [Dihydrolipoyllysine-residue (2-methylpropanoyl)transferase] S-(2-methylbutanoyl)dihydrolipoyllysine + CO2 (R04225, EC 1.2.4.4). Catalysed by 2-oxoisovalerate dehydrogenase E1 component subunit alpha: BCKDHA; 2-oxoisovalerate dehydrogenase E1 component subunit beta: BCKDHB.
(S)-2-Methylbutanoyl-CoA <=> [Dihydrolipoyllysine-residue (2-methylpropanoyl)transferase] S-(2-methylbutanoyl)dihydrolipoyllysine. (S)-2-Methylbutanoyl-CoA + Enzyme N6-(dihydrolipoyl)lysine <=> CoA + [Dihydrolipoyllysine-residue (2-methylpropanoyl)transferase] S-(2-methylbutanoyl)dihydrolipoyllysine (R03174, EC 2.3.1.168). Catalysed by 2-oxoisovalerate dehydrogenase E2 component (dihydrolipoyl transacylase): DBT.
D-Fructose <=> D-Fructose 6-phosphate. ATP + D-Fructose <=> ADP + D-Fructose 6-phosphate (R00760, EC 2.7.1.1). Catalysed by hexokinase: HK3, HKDC1, HK1, HK2.
D-Fructose <=> D-Fructose 1-phosphate. ATP + D-Fructose <=> ADP + D-Fructose 1-phosphate (R00866, EC 2.7.1.3). Catalysed by ketohexokinase: KHK (122915230).
D-Fructose 1-phosphate <=> Glycerone phosphate. D-Fructose 1-phosphate <=> Glycerone phosphate + D-Glyceraldehyde (R02568, EC 4.1.2.13). Catalysed by fructose-bisphosphate aldolase, class I: ALDOA, ALDOC, ALDOB.
alpha-D-Glucose <=> beta-D-Glucose (R01602, EC 5.1.3.3). Catalysed by aldose 1-epimerase: GALM.
beta-D-Glucose <=> beta-D-Glucose 6-phosphate. ATP + beta-D-Glucose <=> ADP + beta-D-Glucose 6-phosphate (R01600, EC 2.7.1.1, 2.7.1.2). Catalysed by hexokinase: HK3, HKDC1, HK1, HK2; glucokinase: GCK.
beta-D-Glucose <=> beta-D-Glucose 6-phosphate. beta-D-Glucose + ADP <=> beta-D-Glucose 6-phosphate + AMP (R09086, EC 2.7.1.147). Catalysed by ADP-dependent glucokinase: ADPGK.
alpha-D-Glucose <=> Dextrin. Dextrin + H2O <=> D-Glucose + Dextrin (R01791, EC 3.2.1.10, 3.2.1.3). Catalysed by sucrase-isomaltase: SI (122910467); maltase-glucoamylase: 122905146, MGAM (122905147).
alpha-D-Glucose 6-phosphate <=> alpha-D-Glucose. alpha-D-Glucose 6-phosphate + H2O <=> alpha-D-Glucose + Orthophosphate (R01788, EC 3.1.3.9). Catalysed by glucose-6-phosphatase: G6PC2 (122901830), G6PC3 (122906150), G6PC1 (122906169).
(Man)1 (Ser/Thr)1 <=> (GlcNAc)1 (Man)1 (Ser/Thr)1. UDP-N-acetyl-D-glucosamine + G13027 <=> UDP + G13026 (R07619, EC 2.4.1.-). Catalysed by beta-1,2-N-acetylglucosaminyltransferase: POMGNT1 (122899918).
(GlcNAc)1 (Man)1 (Ser/Thr)1 <=> (GlcNAc)2 (Man)1 (Ser/Thr)1. UDP-N-acetyl-D-glucosamine + G13026 <=> UDP + G13028 (R07621, EC 2.4.1.-). Catalysed by mannosyl alpha-1,6-glycoprotein beta-1,6-N-acetyl-glucosaminyltransferase, isozyme B: MGAT5B.
CTP <=> CMP. CTP + H2O <=> CMP + Diphosphate (R00515, EC 3.6.1.9, 3.6.1.-). Catalysed by ectonucleotide pyrophosphatase/phosphodiesterase family member 1/3: ENPP1, ENPP3; putative bifunctional nucleoside triphosphate pyrophosphatase / methyltransferase: ASMTL (122897565).
CMP <=> Cytidine. CMP + H2O <=> Cytidine + Orthophosphate (R00511, EC 3.1.3.5, 3.1.3.91). Catalysed by 5'-nucleotidase: NT5C1A, NT5C2, NT5C, NT5M, NT5C1B; 5'-nucleotidase: NT5E; 7-methylguanosine nucleotidase: NT5C3A (122904968), NT5C3B (122906217).
Cytidine <=> Uridine. Cytidine + H2O <=> Uridine + Ammonia (R01878, EC 3.5.4.5). Catalysed by cytidine deaminase: CDA (122899529).
Malonate <=> Malonyl-CoA. ATP + Malonate + CoA <=> AMP + Diphosphate + Malonyl-CoA (R12300, EC 6.2.1.76, 6.2.1.-). Catalysed by malonyl-CoA/methylmalonyl-CoA synthetase: ACSF3.
CMP <=> Cytidine. ATP + Cytidine <=> ADP + CMP (R00513, EC 2.7.1.48). Catalysed by uridine kinase: UCKL1 (122915878), UCK1 (122917150), UCK2 (122918405).
CMP <=> Cytidine. UTP + Cytidine <=> UDP + CMP (R00516). Catalysed by uridine kinase: UCKL1, UCK1, UCK2.
CMP <=> Cytidine. GTP + Cytidine <=> GDP + CMP (R00517, EC 2.7.1.48). Catalysed by uridine kinase: UCKL1, UCK1, UCK2.
CMP <=> Cytidine. dATP + Cytidine <=> dADP + CMP (R01548). Catalysed by uridine kinase: UCKL1, UCK1, UCK2.
CMP <=> Cytidine. dGTP + Cytidine <=> dGDP + CMP (R02091). Catalysed by uridine kinase: UCKL1, UCK1, UCK2.
CMP <=> Cytidine. dCTP + Cytidine <=> dCDP + CMP (R02371). Catalysed by uridine kinase: UCKL1, UCK1, UCK2.
CMP <=> Cytidine. dUTP + Cytidine <=> dUDP + CMP (R02372). Catalysed by uridine kinase: UCKL1, UCK1, UCK2.
CTP <=> CDP. CTP + H2O <=> CDP + Orthophosphate (R00569, EC 3.6.1.5). Catalysed by apyrase: ENTPD1, ENTPD3, ENTPD8.
CDP <=> CMP. ATP + CMP <=> ADP + CDP (R00512, EC 2.7.4.14). Catalysed by UMP-CMP kinase: CMPK1; UMP-CMP kinase 2, mitochondrial: CMPK2.
CDP <=> CMP. CDP + H2O <=> CMP + Orthophosphate (R00514, EC 3.6.1.5). Catalysed by apyrase: ENTPD1, ENTPD3, ENTPD8.
dCTP <=> dCMP. dCTP + H2O <=> dCMP + Diphosphate (R01668, EC 3.6.1.12). Catalysed by dCTP diphosphatase: DCTPP1 (122895755).
UTP <=> UDP. UTP + H2O <=> UDP + Orthophosphate (R00159, EC 3.6.1.5). Catalysed by apyrase: ENTPD1, ENTPD3, ENTPD8.
dUDP <=> dUMP. ATP + dUMP <=> ADP + dUDP (R02098, EC 2.7.4.9). Catalysed by dTMP kinase: DTYMK.
dUMP <=> dCMP. dCMP + H2O <=> dUMP + Ammonia (R01663, EC 3.5.4.12). Catalysed by dCMP deaminase: DCTD (122890003).
L-Lysine + Biotin <=> Biocytin. Biocytin + H2O <=> Biotin + L-Lysine (R01077, EC 3.5.1.12). Catalysed by biotinidase: BTD (122908998).
D-Proline <=> 1-Pyrroline-2-carboxylate. D-Proline + Oxygen <=> 1-Pyrroline-2-carboxylate + Hydrogen peroxide (R02894, EC 1.4.3.3). Catalysed by D-amino-acid oxidase: DAO.
Cadaverine <=> 5-Aminopentanal. Cadaverine + H2O + Oxygen <=> 5-Aminopentanal + Ammonia + Hydrogen peroxide (R06740, EC 1.4.3.21). Catalysed by primary-amine oxidase: 122906170, AOC2 (122906172), 122907592.
(S)-2,3,4,5-Tetrahydropyridine-2-carboxylate <=> L-Pipecolate. L-Pipecolate + Oxygen <=> (S)-2,3,4,5-Tetrahydropyridine-2-carboxylate + Hydrogen peroxide (R02204, EC 1.5.3.7). Catalysed by sarcosine oxidase / L-pipecolate oxidase: PIPOX.
L-Serine <=> D-Serine (R00589, EC 5.1.1.18). Catalysed by serine racemase: SRR (122906334).

The pathway described above: Metabolic pathways - Neogale vison (American mink)
KEGG pathway nvs01100
